Pathway: Purine metabolism - Xanthomonas citri subsp. citri Aw12879
KEGG pathway xci00230
Organism: Xanthomonas citri subsp. citri Aw12879 (Prokaryotes > Bacteria > other Gammaproteobacteria > Xanthomonas)
Projected from a reference pathway through KEGG orthologs, so not all of it need apply to this organism.
Class: Metabolism > Nucleotide metabolism

## De novo purine biosynthesis, PRPP + glutamine => IMP (module M00048, complete in this genome)
(1) 5-Phospho-alpha-D-ribose 1-diphosphate + L-Glutamine => 5-Phosphoribosylamine. 5-Phosphoribosylamine + Diphosphate + L-Glutamate <=> L-Glutamine + 5-Phospho-alpha-D-ribose 1-diphosphate + H2O (R01072, EC 2.4.2.14). Catalysed by amidophosphoribosyltransferase: purF (XCAW_03550).
(2) 5-Phosphoribosylamine => 5'-Phosphoribosylglycinamide. ATP + 5-Phosphoribosylamine + Glycine <=> ADP + Orthophosphate + 5'-Phosphoribosylglycinamide (R04144, EC 6.3.4.13). Catalysed by phosphoribosylamine---glycine ligase: purD (XCAW_00923).
(3) 5'-Phosphoribosylglycinamide => 5'-Phosphoribosyl-N-formylglycinamide. 10-Formyltetrahydrofolate + 5'-Phosphoribosylglycinamide <=> Tetrahydrofolate + 5'-Phosphoribosyl-N-formylglycinamide (R04325, EC 2.1.2.2). Catalysed by phosphoribosylglycinamide formyltransferase 1: purN (XCAW_03239). Alternatively: Formate + ATP + 5'-Phosphoribosylglycinamide <=> ADP + Orthophosphate + 5'-Phosphoribosyl-N-formylglycinamide (R06974, EC 6.3.1.21). Catalysed by phosphoribosylglycinamide formyltransferase 2: purT (XCAW_03116).
(4) 5'-Phosphoribosyl-N-formylglycinamide => 2-(Formamido)-N1-(5'-phosphoribosyl)acetamidine. ATP + 5'-Phosphoribosyl-N-formylglycinamide + L-Glutamine + H2O <=> ADP + Orthophosphate + 2-(Formamido)-N1-(5'-phosphoribosyl)acetamidine + L-Glutamate (R04463, EC 6.3.5.3). Catalysed by phosphoribosylformylglycinamidine synthase: purL (XCAW_04247).
(5) 2-(Formamido)-N1-(5'-phosphoribosyl)acetamidine => Aminoimidazole ribotide. ATP + 2-(Formamido)-N1-(5'-phosphoribosyl)acetamidine <=> ADP + Orthophosphate + Aminoimidazole ribotide (R04208, EC 6.3.3.1). Catalysed by phosphoribosylformylglycinamidine cyclo-ligase: purM (XCAW_03237).
(6) Aminoimidazole ribotide => 5-Carboxyamino-1-(5-phospho-D-ribosyl)imidazole. ATP + Aminoimidazole ribotide + HCO3- <=> ADP + Orthophosphate + 5-Carboxyamino-1-(5-phospho-D-ribosyl)imidazole (R07404, EC 6.3.4.18). Catalysed by 5-(carboxyamino)imidazole ribonucleotide synthase: purK (XCAW_01499).
(7) 5-Carboxyamino-1-(5-phospho-D-ribosyl)imidazole <=> 1-(5-Phospho-D-ribosyl)-5-amino-4-imidazolecarboxylate (R07405, EC 5.4.99.18). Catalysed by 5-(carboxyamino)imidazole ribonucleotide mutase: purE (XCAW_01498).
(8) 1-(5-Phospho-D-ribosyl)-5-amino-4-imidazolecarboxylate <=> 1-(5'-Phosphoribosyl)-5-amino-4-(N-succinocarboxamide)-imidazole. ATP + 1-(5-Phospho-D-ribosyl)-5-amino-4-imidazolecarboxylate + L-Aspartate <=> ADP + Orthophosphate + 1-(5'-Phosphoribosyl)-5-amino-4-(N-succinocarboxamide)-imidazole (R04591, EC 6.3.2.6). Catalysed by phosphoribosylaminoimidazole-succinocarboxamide synthase: purC (XCAW_00881).
(9) 1-(5'-Phosphoribosyl)-5-amino-4-(N-succinocarboxamide)-imidazole <=> 1-(5'-Phosphoribosyl)-5-amino-4-imidazolecarboxamide. 1-(5'-Phosphoribosyl)-5-amino-4-(N-succinocarboxamide)-imidazole <=> Fumarate + 1-(5'-Phosphoribosyl)-5-amino-4-imidazolecarboxamide (R04559, EC 4.3.2.2). Catalysed by adenylosuccinate lyase: purB (XCAW_02787).
(10) 1-(5'-Phosphoribosyl)-5-amino-4-imidazolecarboxamide => 1-(5'-Phosphoribosyl)-5-formamido-4-imidazolecarboxamide. 10-Formyltetrahydrofolate + 1-(5'-Phosphoribosyl)-5-amino-4-imidazolecarboxamide <=> Tetrahydrofolate + 1-(5'-Phosphoribosyl)-5-formamido-4-imidazolecarboxamide (R04560, EC 2.1.2.3). Catalysed by phosphoribosylaminoimidazolecarboxamide formyltransferase / IMP cyclohydrolase: purH (XCAW_00925).
(11) 1-(5'-Phosphoribosyl)-5-formamido-4-imidazolecarboxamide <=> IMP. IMP + H2O <=> 1-(5'-Phosphoribosyl)-5-formamido-4-imidazolecarboxamide (R01127, EC 3.5.4.10). Catalysed by phosphoribosylaminoimidazolecarboxamide formyltransferase / IMP cyclohydrolase: purH.

## Adenine ribonucleotide degradation, AMP => Urate (module M00958, complete in this genome)
(1) AMP => IMP. Reaction R00181. No gene is listed for this step.
(2) IMP => Inosine. IMP + H2O <=> Inosine + Orthophosphate (R01126, EC 3.1.3.5). Catalysed by 5'-nucleotidase: XCAW_02729; 5'/3'-nucleotidase: surE (XCAW_02345).
(3) From the substrate of step 1: AMP => Adenosine. AMP + H2O <=> Adenosine + Orthophosphate (R00183, EC 3.1.3.5). Catalysed by 5'-nucleotidase: XCAW_02729; 5'/3'-nucleotidase: surE.
(4) Adenosine => Inosine. Adenosine + H2O <=> Inosine + Ammonia (R01560, EC 3.5.4.4). Catalysed by adenosine deaminase: add (XCAW_00710); purine-nucleoside/S-methyl-5'-thioadenosine phosphorylase / adenosine deaminase: XCAW_03506.
(5) Inosine <=> Hypoxanthine. Inosine + Orthophosphate <=> Hypoxanthine + alpha-D-Ribose 1-phosphate (R01863, EC 2.4.2.1). Catalysed by purine-nucleoside/S-methyl-5'-thioadenosine phosphorylase / adenosine deaminase: XCAW_03506.
(6) Hypoxanthine => Xanthine. Hypoxanthine + NAD+ + H2O <=> Xanthine + NADH + H+ (R01768, EC 1.17.1.4). Catalysed by xanthine dehydrogenase YagR molybdenum-binding subunit: coxL (XCAW_01288), coxL (XCAW_03177); xanthine dehydrogenase YagS FAD-binding subunit: coxM (XCAW_01289), coxM (XCAW_03178); xanthine dehydrogenase YagT iron-sulfur-binding subunit: coxS (XCAW_01290), coxS (XCAW_03179).
(7) Xanthine => Urate. Xanthine + NAD+ + H2O <=> Urate + NADH + H+ (R02103, EC 1.17.1.4). Catalysed by xanthine dehydrogenase YagR molybdenum-binding subunit: coxL; xanthine dehydrogenase YagS FAD-binding subunit: coxM; xanthine dehydrogenase YagT iron-sulfur-binding subunit: coxS.

## Guanine ribonucleotide biosynthesis, IMP => GDP,GTP (module M00050, complete in this genome)
(1) IMP => Xanthosine 5'-phosphate. IMP + NAD+ + H2O <=> Xanthosine 5'-phosphate + NADH + H+ (R01130, EC 1.1.1.205). Catalysed by IMP dehydrogenase: guaB (XCAW_01953).
(2) Xanthosine 5'-phosphate => GMP. ATP + Xanthosine 5'-phosphate + Ammonia <=> AMP + Diphosphate + GMP (R01230, EC 6.3.5.2). Catalysed by GMP synthase (glutamine-hydrolysing): guaA (XCAW_00081), guaA (XCAW_01952). Alternatively: ATP + Xanthosine 5'-phosphate + L-Glutamine + H2O <=> AMP + Diphosphate + GMP + L-Glutamate (R01231, EC 6.3.5.2). Catalysed by GMP synthase (glutamine-hydrolysing): guaA.
(3) GMP <=> GDP. ATP + GMP <=> ADP + GDP (R00332, EC 2.7.4.8). Catalysed by guanylate kinase: gmk (XCAW_04088).
(4) GDP <=> GTP. ATP + GDP <=> ADP + GTP (R00330, EC 2.7.4.6). Catalysed by nucleoside-diphosphate kinase: ndk (XCAW_01809).

## Adenine ribonucleotide biosynthesis, IMP => ADP,ATP (module M00049, complete in this genome)
(1) IMP => N6-(1,2-Dicarboxyethyl)-AMP. GTP + IMP + L-Aspartate <=> GDP + Orthophosphate + N6-(1,2-Dicarboxyethyl)-AMP (R01135, EC 6.3.4.4). Catalysed by adenylosuccinate synthase: purA (XCAW_01258).
(2) N6-(1,2-Dicarboxyethyl)-AMP => AMP. N6-(1,2-Dicarboxyethyl)-AMP <=> Fumarate + AMP (R01083, EC 4.3.2.2). Catalysed by adenylosuccinate lyase: purB.
(3) AMP <=> ADP. ATP + AMP <=> 2 ADP (R00127, EC 2.7.4.3). Catalysed by adenylate kinase: adk (XCAW_04131).
(4) ADP <=> ATP. ATP + NDP <=> ADP + Nucleoside triphosphate (R00331, EC 2.7.4.6). Catalysed by nucleoside-diphosphate kinase: ndk.

## Deoxyribonucleotide biosynthesis, ADP/GDP/CDP/UDP => dATP/dGTP/dCTP/dUTP (module M00053, complete in this genome)
(1) ADP => dADP. dADP + Thioredoxin disulfide + H2O <=> Thioredoxin + ADP (R02017, EC 1.17.4.1). Catalysed by ribonucleoside-diphosphate reductase alpha chain: nrdA (XCAW_00227); ribonucleoside-diphosphate reductase beta chain: nrdF (XCAW_00228).
(2) dADP <=> dATP. ATP + dADP <=> ADP + dATP (R01137, EC 2.7.4.6). Catalysed by nucleoside-diphosphate kinase: ndk.
(3) New starting compound: GDP => dGDP. dGDP + Thioredoxin disulfide + H2O <=> GDP + Thioredoxin (R02019, EC 1.17.4.1). Catalysed by ribonucleoside-diphosphate reductase alpha chain: nrdA; ribonucleoside-diphosphate reductase beta chain: nrdF.
(4) dGDP <=> dGTP. ATP + dGDP <=> ADP + dGTP (R01857, EC 2.7.4.6). Catalysed by nucleoside-diphosphate kinase: ndk.
(5) New starting compound: CDP => dCDP. dCDP + Thioredoxin disulfide + H2O <=> Thioredoxin + CDP (R02024, EC 1.17.4.1). Catalysed by ribonucleoside-diphosphate reductase alpha chain: nrdA; ribonucleoside-diphosphate reductase beta chain: nrdF.
(6) dCDP => dCTP. ATP + dCDP <=> ADP + dCTP (R02326, EC 2.7.4.6). Catalysed by nucleoside-diphosphate kinase: ndk.
(7) New starting compound: UDP => dUDP. dUDP + Thioredoxin disulfide + H2O <=> Thioredoxin + UDP (R02018, EC 1.17.4.1). Catalysed by ribonucleoside-diphosphate reductase alpha chain: nrdA; ribonucleoside-diphosphate reductase beta chain: nrdF.
(8) dUDP => dUTP. ATP + dUDP <=> ADP + dUTP (R02331, EC 2.7.4.6). Catalysed by nucleoside-diphosphate kinase: ndk.

## Purine degradation, xanthine => urea (module M00546, partly present)
(1) Xanthine => Urate. Reaction R02103 (coxL, coxM, coxS), as in step 7 of module M00958.
(2) Urate => 5-Hydroxyisourate. Urate + NADH + H+ + Oxygen <=> 5-Hydroxyisourate + NAD+ + H2O (R09514, EC 1.14.13.113). Catalysed by FAD-dependent urate hydroxylase: trkA (XCAW_00696).
(3) 5-Hydroxyisourate => 5-Hydroxy-2-oxo-4-ureido-2,5-dihydro-1H-imidazole-5-carboxylate. 5-Hydroxyisourate + H2O <=> 5-Hydroxy-2-oxo-4-ureido-2,5-dihydro-1H-imidazole-5-carboxylate (R06601, EC 3.5.2.17). Catalysed by 5-hydroxyisourate hydrolase: XCAW_00695.
(4) 5-Hydroxy-2-oxo-4-ureido-2,5-dihydro-1H-imidazole-5-carboxylate => (S)-Allantoin. 5-Hydroxy-2-oxo-4-ureido-2,5-dihydro-1H-imidazole-5-carboxylate <=> (S)-Allantoin + CO2 (R06604, EC 4.1.1.97). Catalysed by 2-oxo-4-hydroxy-4-carboxy-5-ureidoimidazoline decarboxylase: XCAW_00697.
(5) (S)-Allantoin <=> Allantoate. (S)-Allantoin + H2O <=> Allantoate (R02425, EC 3.5.2.5). Catalysed by allantoinase: cDA1 (XCAW_00699).
(6) Allantoate <=> Urea. Reaction R02422. No gene is listed for this step.

## Guanine ribonucleotide degradation, GMP => Urate (module M00959, partly present)
(1) GMP => Guanosine. GMP + H2O <=> Guanosine + Orthophosphate (R01227, EC 3.1.3.5). Catalysed by 5'-nucleotidase: XCAW_02729; 5'/3'-nucleotidase: surE.
(2) Guanosine <=> Guanine. Guanosine + Orthophosphate <=> Guanine + alpha-D-Ribose 1-phosphate (R02147, EC 2.4.2.1). Catalysed by purine-nucleoside/S-methyl-5'-thioadenosine phosphorylase / adenosine deaminase: XCAW_03506.
(3) Guanine => Xanthine. Reaction R01676. No gene is listed for this step.
(4) Xanthine => Urate. Reaction R02103 (coxL, coxM, coxS), as in step 7 of module M00958.

## Further reactions
  D-Ribose 5-phosphate => 5-Phospho-alpha-D-ribose 1-diphosphate. ATP + D-Ribose 5-phosphate <=> AMP + 5-Phospho-alpha-D-ribose 1-diphosphate (R01049, EC 2.7.6.1). Catalysed by ribose-phosphate pyrophosphokinase: prsA (XCAW_03632).
  1-(5'-Phosphoribosyl)-5-amino-4-imidazolecarboxamide <=> 5-Amino-4-imidazolecarboxyamide. 1-(5'-Phosphoribosyl)-5-amino-4-imidazolecarboxamide + Diphosphate <=> 5-Amino-4-imidazolecarboxyamide + 5-Phospho-alpha-D-ribose 1-diphosphate (R04378, EC 2.4.2.7). Catalysed by adenine phosphoribosyltransferase: apt (XCAW_02056).
  AMP => Adenine. AMP + H2O <=> Adenine + D-Ribose 5-phosphate (R00182, EC 3.2.2.4). Catalysed by pyrimidine/purine-5'-nucleotide nucleosidase: XCAW_01505.
  Hypoxanthine => IMP. IMP + Diphosphate <=> Hypoxanthine + 5-Phospho-alpha-D-ribose 1-diphosphate (R01132, EC 2.4.2.8). Catalysed by hypoxanthine phosphoribosyltransferase: hpt (XCAW_03013).
  dAMP <=> dADP. ATP + dAMP <=> ADP + dADP (R01547, EC 2.7.4.3). Catalysed by adenylate kinase: adk.
  dAMP <=> Deoxyadenosine. dAMP + H2O <=> Deoxyadenosine + Orthophosphate (R02088, EC 3.1.3.5). Catalysed by 5'-nucleotidase: XCAW_02729; 5'/3'-nucleotidase: surE.
  Deoxyadenosine => Deoxyinosine. Deoxyadenosine + H2O <=> Deoxyinosine + Ammonia (R02556, EC 3.5.4.4). Catalysed by adenosine deaminase: add.
  AMP <=> Adenine. AMP + Diphosphate <=> Adenine + 5-Phospho-alpha-D-ribose 1-diphosphate (R00190, EC 2.4.2.7). Catalysed by adenine phosphoribosyltransferase: apt.
  Adenosine <=> AMP. ATP + Adenosine <=> ADP + AMP (R00185, EC 2.7.1.20). Catalysed by adenosine kinase: rbsK (XCAW_03926).
  Adenosine <=> Adenine. Adenosine + Orthophosphate <=> Adenine + alpha-D-Ribose 1-phosphate (R01561, EC 2.4.2.1). Catalysed by purine-nucleoside/S-methyl-5'-thioadenosine phosphorylase / adenosine deaminase: XCAW_03506.
  Xanthine => Xanthosine 5'-phosphate. Xanthosine 5'-phosphate + Diphosphate <=> Xanthine + 5-Phospho-alpha-D-ribose 1-diphosphate (R02142, EC 2.4.2.8). Catalysed by hypoxanthine phosphoribosyltransferase: hpt.
  Xanthosine 5'-phosphate => Xanthosine. Xanthosine 5'-phosphate + H2O <=> Xanthosine + Orthophosphate (R02719, EC 3.1.3.5). Catalysed by 5'-nucleotidase: XCAW_02729; 5'/3'-nucleotidase: surE.
  Allantoate => (S)-Ureidoglycine. Allantoate + H2O <=> (S)-Ureidoglycine + Ammonia + CO2 (R02423, EC 3.5.3.9). Catalysed by allantoate deiminase: argE (XCAW_00701).
  Oxamate => Oxalate + Ammonia. Oxamate + H2O <=> Oxalate + Ammonia (R11617, EC 3.5.1.126). Catalysed by oxamate amidohydrolase: ggt (XCAW_00706).
  (S)-Ureidoglycine => Glycine + Oxalureate. (S)-Ureidoglycine + Glyoxylate <=> Glycine + Oxalureate (R10908, EC 2.6.1.112). Catalysed by (S)-ureidoglycine---glyoxylate transaminase: XCAW_00700.
  P1,P4-Bis(5'-adenosyl)tetraphosphate => ADP. P1,P4-Bis(5'-adenosyl)tetraphosphate + H2O <=> 2 ADP (R00125, EC 3.6.1.41). Catalysed by bis(5'-nucleosyl)-tetraphosphatase (symmetrical): apaH (XCAW_03719).
  ATP => AMP. ATP + H2O <=> AMP + Diphosphate (R00087, EC 3.6.1.9). Catalysed by nucleoside triphosphate diphosphatase: mazG (XCAW_03351).
  Guanine => GMP. GMP + Diphosphate <=> Guanine + 5-Phospho-alpha-D-ribose 1-diphosphate (R01229, EC 2.4.2.8). Catalysed by hypoxanthine phosphoribosyltransferase: hpt.
  dGTP => dGMP. dGTP + H2O <=> dGMP + Diphosphate (R01855, EC 3.6.1.-). Catalysed by XTP/dITP diphosphohydrolase: XCAW_04092.
  dGMP <=> Deoxyguanosine. dGMP + H2O <=> Deoxyguanosine + Orthophosphate (R01968, EC 3.1.3.5). Catalysed by 5'-nucleotidase: XCAW_02729; 5'/3'-nucleotidase: surE.
  dGMP <=> dGDP. ATP + dGMP <=> ADP + dGDP (R02090, EC 2.7.4.8). Catalysed by guanylate kinase: gmk.
  N6-Succino-2-amino-2'-deoxyadenylate => dZMP. N6-Succino-2-amino-2'-deoxyadenylate <=> dZMP + Fumarate (R12851, EC 4.3.2.2). Catalysed by adenylosuccinate lyase: purB.
  dZMP => dZDP. dZMP + ATP <=> dZDP + ADP (R12852, EC 2.7.4.8). Catalysed by guanylate kinase: gmk.
  dZDP => dZTP. dZDP + ATP <=> dZTP + ADP (R12853, EC 2.7.4.6). Catalysed by nucleoside-diphosphate kinase: ndk.
  GTP => GMP. GTP + H2O <=> GMP + Diphosphate (R00426, EC 3.6.1.9). Catalysed by nucleoside triphosphate diphosphatase: mazG.
  GTP => Guanosine 3'-diphosphate 5'-triphosphate. ATP + GTP <=> AMP + Guanosine 3'-diphosphate 5'-triphosphate (R00429, EC 2.7.6.5). Catalysed by GTP pyrophosphokinase: spoT (XCAW_03399); GTP diphosphokinase / guanosine-3',5'-bis(diphosphate) 3'-diphosphatase: spoT (XCAW_04086).
  Guanosine 3'-diphosphate 5'-triphosphate <=> Guanosine 3',5'-bis(diphosphate). Guanosine 3'-diphosphate 5'-triphosphate + H2O <=> Guanosine 3',5'-bis(diphosphate) + Orthophosphate (R03409, EC 3.6.1.11, 3.6.1.40). Catalysed by exopolyphosphatase / guanosine-5'-triphosphate,3'-diphosphate pyrophosphatase: gppA (XCAW_03541).
  Guanosine 3',5'-bis(diphosphate) <=> GDP. Guanosine 3',5'-bis(diphosphate) + H2O <=> GDP + Diphosphate (R00336, EC 3.1.7.2). Catalysed by GTP diphosphokinase / guanosine-3',5'-bis(diphosphate) 3'-diphosphatase: spoT.
  IDP <=> ITP. ATP + IDP <=> ADP + ITP (R00722, EC 2.7.4.6). Catalysed by nucleoside-diphosphate kinase: ndk.
  ITP => IMP. ITP + H2O <=> IMP + Diphosphate (R00720, EC 3.6.1.66). Catalysed by XTP/dITP diphosphohydrolase: XCAW_04092; nucleoside triphosphate diphosphatase: mazG.
  ADP-ribose => D-Ribose 5-phosphate. ADP-ribose + H2O <=> AMP + D-Ribose 5-phosphate (R01054, EC 3.6.1.13, 3.6.1.-). Catalysed by ADP-ribose diphosphatase: mutT (XCAW_03670); ADP compounds hydrolase: mutT (XCAW_03353).
  alpha-D-Ribose 1-phosphate <=> D-Ribose 5-phosphate (R01057, EC 5.4.2.2). Catalysed by phosphomannomutase / phosphoglucomutase: cpsG (XCAW_00367), xanA (XCAW_04279).
  XTP => Xanthosine 5'-phosphate. XTP + H2O <=> Xanthosine 5'-phosphate + Diphosphate (R02720, EC 3.6.1.66). Catalysed by XTP/dITP diphosphohydrolase: XCAW_04092.
  dIDP <=> dITP. ATP + dIDP <=> ADP + dITP (R03530, EC 2.7.4.6). Catalysed by nucleoside-diphosphate kinase: ndk.
  dITP => 2'-Deoxyinosine 5'-phosphate. dITP + H2O <=> 2'-Deoxyinosine 5'-phosphate + Diphosphate (R03531, EC 3.6.1.66). Catalysed by XTP/dITP diphosphohydrolase: XCAW_04092.
  3'-AMP => Adenosine. 3'-AMP + H2O <=> Adenosine + Orthophosphate (R01562, EC 3.1.3.6). Catalysed by 5'/3'-nucleotidase: surE.
  Guanosine 3'-phosphate => Guanosine. Guanosine 3'-phosphate + H2O <=> Guanosine + Orthophosphate (R02148, EC 3.1.3.6). Catalysed by 5'/3'-nucleotidase: surE.
  Sulfate => Adenylyl sulfate. ATP + Sulfate <=> Diphosphate + Adenylyl sulfate (R00529, EC 2.7.7.4). Catalysed by bifunctional enzyme CysN/CysC: cysN (XCAW_04021); sulfate adenylyltransferase subunit 2: cysH (XCAW_04022).
  Adenylyl sulfate => 3'-Phosphoadenylyl sulfate. ATP + Adenylyl sulfate <=> ADP + 3'-Phosphoadenylyl sulfate (R00509, EC 2.7.1.25). Catalysed by bifunctional enzyme CysN/CysC: cysN.

## Modules complete in this genome
  De novo purine biosynthesis, PRPP + glutamine => IMP (M00048)
  Adenine ribonucleotide biosynthesis, IMP => ADP,ATP (M00049)
  Guanine ribonucleotide biosynthesis, IMP => GDP,GTP (M00050)
  Deoxyribonucleotide biosynthesis, ADP/GDP/CDP/UDP => dATP/dGTP/dCTP/dUTP (M00053)
  PRPP biosynthesis, ribose-5P => PRPP (M00005)
  Adenine ribonucleotide degradation, AMP => Urate (M00958)
